Bacillus anthracis str. Ames (ModelSEED/ProjectNotebooks): Starch and sucrose metabolism
Organism: Bacillus anthracis str. Ames
6 reactions and 7 genes.
The model file names no subsystems; reactions are grouped by the subsystem or pathway that their identifiers have in BiGG, VMH, KEGG or MetaCyc, so a group may be only a fragment of its pathway.

1. Sucrose:orthophosphate alpha-D-glucosyltransferase (rxn00577), EC 2.4.1.7
   H+ + Phosphate + Sucrose <=> D-Fructose + Glucose-1-phosphate  (cytosol)
   Genes: GAP

2. Sucrose 6-phosphate fructohydrolase (rxn02760), EC 3.2.1.26
   6-Phosphosucrose + H2O <=> D-Fructose + D-glucose-6-phosphate  (cytosol)
   Genes: peg_705

3. alpha,alpha-Trehalose-6-phosphate phosphoglucohydrolase (rxn00606), EC 3.2.1.122, 3.2.1.93
   H2O + Trehalose 6-phosphate <=> D-glucose-6-phosphate + D-Glucose  (cytosol)
   Genes: peg_591

4. alpha-D-Glucoside glucohydrolase (rxn00022), EC 3.2.1.20
   Maltose + H2O <=> 2 D-Glucose  (cytosol)
   Genes: peg_3894 or peg_343

5. Maltodextrin glucosidase (maltotriose) (rxn05746), EC 2.4.1.8, 3.2.1.20
   H2O + Amylotriose <=> Maltose + D-Glucose  (cytosol)
   Genes: peg_3894

6. ATP:alpha-D-glucose-1-phosphate adenyltransferase (rxn00695), EC 2.7.7.27
   Glucose-1-phosphate + ATP <=> ADPglucose + PPi  (cytosol)
   Genes: peg_4735 and peg_4736